One subsystem of AGORA2 Streptococcus pneumoniae 2061376, a genome-scale metabolic model of Streptococcus pneumoniae 2061376, version 2.01: 11 reactions and 9 genes.

- ATP + Nicotinamide adenine dinucleotide => ADP + proton + Nicotinamide adenine dinucleotide phosphate in the cytosol. NAD Kinase (EC 2.7.1.23), encoded by AMCSP01_RS08560.
- dTTP + Nicotinamide adenine dinucleotide => dTDP + proton + Nicotinamide adenine dinucleotide phosphate in the cytosol. NAD kinase (dTTP) (EC 2.7.1.23), encoded by AMCSP01_RS08560.
- 2 proton + 5-Phospho-alpha-D-ribose 1-diphosphate + quinolinate(2-) => Carbon dioxide + Nicotinate D-ribonucleotide + Diphosphate in the cytosol. Nicotinate-Nucleotide Diphosphorylase (Carboxylating) (EC 2.4.2.19), encoded by 914129.3.66.peg.
- ATP + proton + Nicotinate D-ribonucleotide => Deamino-NAD+ + Diphosphate in the cytosol. Nicotinate-Nucleotide Adenylyltransferase (EC 2.7.7.1, 2.7.7.18), encoded by 914129.3.1734_4.peg.
- ATP + Deamino-NAD+ + Ammonium => AMP + proton + Nicotinamide adenine dinucleotide + Diphosphate in the cytosol. NAD synthase (nh3) (EC 6.3.1.5, 6.3.5.1), encoded by 914129.3.1417.peg.
- 5,6-Dimethylbenzimidazole + Nicotinate D-ribonucleotide => N1-(5-Phospho-alpha-D-ribosyl)-5,6-dimethylbenzimidazole + proton + Nicotinate in the cytosol. Nicotinate-nucleotide dimethylbenzimidazole phosphoribosyltransferase (EC 2.4.2.21), no gene assigned.
- proton + Nicotinate + 5-Phospho-alpha-D-ribose 1-diphosphate => Nicotinate D-ribonucleotide + Diphosphate in the cytosol. NAPRTase (EC 2.4.2.11), encoded by AMCSP01_RS09940.
- proton + Nicotinate + alpha-D-Ribose 1-phosphate <=> Nicotinate D-ribonucleoside + hydrogenphosphate in the cytosol. nucleotide phosphatase (EC 2.4.2.1), encoded by AMCSP01_RS07320 or AMCSP01_RS07305.
- Hydrogen peroxide + proton + Nicotinamide adenine dinucleotide - reduced => 2 Water + Nicotinamide adenine dinucleotide in the cytosol. NADH peroxidase, encoded by AMCSP01_RS10175.
- hydrogenphosphate + N-Ribosylnicotinamide <=> proton + Nicotinamide + alpha-D-Ribose 1-phosphate in the cytosol. Purine-Nucleoside Phosphorylase (EC 2.4.2.-, 2.4.2.1), encoded by (AMCSP01_RS07320 or AMCSP01_RS07305) or AMCSP01_RS07305.
- Water + Nicotinamide => Nicotinate + Ammonium in the cytosol. nicotinamidase (EC 3.5.1.19), encoded by AMCSP01_RS10685.

Subsystem: NAD metabolism